One subsystem of AGORA2 Salmonella enterica subsp enterica serovar Newport str CVM 35185, a genome-scale metabolic model of Salmonella enterica subsp enterica serovar Newport str CVM 35185, version 2.01: 28 reactions and 30 genes.

1. 4-amino-4-deoxychorismate synthase, EC 2.6.1.85
   chorismate + L-glutamine → 4-amino-4-deoxychorismate + L-glutamate  (cytosol)
   Genes: 789642.3.2495_21.peg or 789642.3.3277_22.peg

2. 4-aminobenzoate synthase, EC 4.1.3.38
   4-amino-4-deoxychorismate → 4-Aminobenzoate + H+ + Pyruvate  (cytosol)
   Genes: 789642.3.1585.peg

3. dihydropteroate synthase, EC 2.5.1.15
   2-Amino-4-hydroxy-6-hydroxymethyl-7,8-dihydropteridine + 4-Aminobenzoate → Dihydropteroate + H2O  (cytosol)
   Genes: (WP_000764711.1 or SEEN185_RS24025) or WP_000445207.1

4. dihydrofolate synthase, EC 6.3.2.12
   ATP + Dihydropteroate + L-glutamate → ADP + 7,8-Dihydrofolate + H+ + phosphate  (cytosol)
   Genes: 789642.3.4144_11_19.peg

5. dihydrofolate reductase, EC 1.5.1.3
   7,8-Dihydrofolate + NADP+ ⇌ Folate + NADPH  (cytosol)
   Genes: WP_000624385.1 or SEEN185_RS37240

6. Dihydrofolate Reductase, EC 1.5.1.3
   7,8-Dihydrofolate + H+ + NADPH ⇌ NADP+ + 5,6,7,8-Tetrahydrofolate  (cytosol)
   Genes: 789642.3.2857_12.peg

7. 5-Formyltetrahydrofolate:L-glutamate N-formiminotransferase
   5-formyltetrahydrofolate(2-) + L-glutamate ⇌ H+ + N-Formyl-L-glutamate + 5,6,7,8-Tetrahydrofolate  (cytosol)
   Genes: WP_001285174.1 or SEEN185_RS25500

8. TetrahydrofolateL-glutamate gamma-ligase (ADP-forming), EC 6.3.2.17
   ATP + L-glutamate + 5,6,7,8-Tetrahydrofolate → ADP + H+ + phosphate + Tetrahydrofolyl-[Glu](2)  (cytosol)
   Genes: 789642.3.4144_11_19.peg

9. Glutamate formiminotransferase (EC 2.1.2.5) @ Glutamate formyltransferase
   5-Formiminotetrahydrofolate + L-glutamate ⇌ N-Formimidoyl-L-glutamate + H+ + 5,6,7,8-Tetrahydrofolate  (cytosol)
   Genes: WP_001285174.1 or SEEN185_RS25500

10. Glycine Cleavage System, EC 2.1.2.10
   Glycine + NAD+ + 5,6,7,8-Tetrahydrofolate → CO2 + 5,10-Methylenetetrahydrofolate + NADH + Ammonium  (cytosol)
   Genes: WP_001266937.1 or WP_000972957.1 or (WP_001028593.1 or SEEN185_RS43480)

11. methylenetetrahydrofolate reductase NADPH2, EC 1.5.1.20
   5-Methyltetrahydrofolate + NADP+ ⇌ 2 H+ + 5,10-Methylenetetrahydrofolate + NADPH  (cytosol)
   Genes: SEEN185_RS43990 or WP_000007507.1

12. Methylenetetrahydrofolate Dehydrogenase (NADP), EC 1.5.1.5
   5,10-Methylenetetrahydrofolate + NADP+ ⇌ 5,10-Methenyltetrahydrofolate + NADPH  (cytosol)
   Genes: SEEN185_RS39855 and SEEN185_RS39855

13. aminomethyltransferase
   5-formyltetrahydrofolate(2-) + H+ ⇌ H2O + 5,10-Methenyltetrahydrofolate  (cytosol)
   Genes: SEEN185_RS43480 or WP_001028593.1

14. Methenyltetrahydrofolate Cyclohydrolase, EC 3.5.4.9
   H2O + 5,10-Methenyltetrahydrofolate ⇌ 10-Formyltetrahydrofolate + H+  (cytosol)
   Genes: SEEN185_RS39855 and SEEN185_RS39855

15. Folylpolyglutamate Synthetase (10Fthf), EC 6.3.2.17
   10-Formyltetrahydrofolate + ATP + 4 L-glutamate → 10-formyltetrahydrofolate-[Glu](5) + ADP + 3 H2O + H+ + phosphate  (cytosol)
   Genes: SEEN185_RS43160 and SEEN185_RS43160

16. formyltetrahydrofolate deformylase, EC 3.5.1.10
   10-Formyltetrahydrofolate + H2O → Formate + H+ + 5,6,7,8-Tetrahydrofolate  (cytosol)
   Genes: SEEN185_RS42230 or WP_001191156.1

17. rxn03005
   N2-Formyl-N1-(5-phospho-D-ribosyl)glycinamide + 2 H+ + 5,6,7,8-Tetrahydrofolate ⇌ N1-(5-Phospho-D-ribosyl)glycinamide + H2O + 5,10-Methenyltetrahydrofolate  (cytosol)
   Genes: WP_001028593.1 or SEEN185_RS43480

18. dihydropteroate synthase, EC 2.5.1.15
   2-Amino-4-hydroxy-6-hydroxymethyl-7,8-dihydropteridine diphosphate + 4-Aminobenzoate → Dihydropteroate + Diphosphate  (cytosol)
   Genes: 789642.3.61.peg

19. Meso-diaminopimelate D-dehydrogenase, EC 1.4.1.16
   meso-2,6-Diaminoheptanedioate + H2O + NADP+ ⇌ H+ + L-2-Amino-6-oxopimelate + NADPH + Ammonium  (cytosol)
   Genes: 789642.3.2104.peg or 789642.3.4139.peg

20. Dihydroneopterin triphosphate pyrophosphatase, EC 3.6.1.-
   7,8-dihydroneopterin 3-triphosphate(4-) + H2O → Dihydroneopterin monophosphate + H+ + Diphosphate  (cytosol)

21. Dihydroneopterin monophosphate dephosphorylase, EC 3.6.1.-
   Dihydroneopterin monophosphate + H2O → Dihydroneopterin + phosphate  (cytosol)

22. dihydroneopterin aldolase, EC 4.1.2.25
   Dihydroneopterin → 2-Amino-4-hydroxy-6-hydroxymethyl-7,8-dihydropteridine + glycolaldehyde  (cytosol)
   Genes: 789642.3.1246_7.peg

23. 2-amino-4-hydroxy-6-hydroxymethyldihydropteridine diphosphokinase, EC 2.7.6.3
   2-Amino-4-hydroxy-6-hydroxymethyl-7,8-dihydropteridine + ATP → 2-Amino-4-hydroxy-6-hydroxymethyl-7,8-dihydropteridine diphosphate + AMP + H+  (cytosol)
   Genes: 789642.3.2960.peg

24. 5-Formethyltetrahydrofolate Cyclo-Ligase, EC 6.3.3.2
   5-formyltetrahydrofolate(2-) + ATP → ADP + 5,10-Methenyltetrahydrofolate + phosphate  (cytosol)
   Genes: SEEN185_RS28925 or WP_001532573.1

25. GTP 7, 8-8, 9-Dihydrolase, EC 3.5.4.16
   GTP + H2O → Formamidopyrimidine nucleoside triphosphate  (cytosol)
   Genes: SEEN185_RS27240

26. Formamidopyrimidine Nucleoside Triphosphate 7, 8-8, 9-Dihydrolase, EC 3.5.4.16
   Formamidopyrimidine nucleoside triphosphate + H2O → 2,5-Diaminopyrimidine nucleoside triphosphate + Formate + H+  (cytosol)
   Genes: SEEN185_RS27240

27. GTP 7, 8-8, 9-Dihydrolase, EC 3.5.4.16
   2,5-Diaminopyrimidine nucleoside triphosphate → 2,5-Diamino-6-(5-triphosphoryl-3,4-trihydroxy-2-oxopentyl)- amino-4-oxopyrimidine  (cytosol)
   Genes: SEEN185_RS27240

28. 2-Amino-4-Hydroxy-6- (Erythro-1, 2, 3-Trihydroxypropyl) Dihydropteridine Triphosphate 7, 8-8, 9-Dihydrolase, EC 3.5.4.16
   7,8-dihydroneopterin 3-triphosphate(4-) + H2O → 2,5-Diamino-6-(5-triphosphoryl-3,4-trihydroxy-2-oxopentyl)- amino-4-oxopyrimidine  (cytosol)
   Genes: SEEN185_RS27240

Subsystem: Folate metabolism